KBase model GCF_001618885.1: Pentose and glucuronate interconversions
Organism: Staphylococcus condimenti
6 reactions and 8 genes.
The model file names no subsystems; reactions are grouped by the subsystem or pathway that their identifiers have in BiGG, VMH, KEGG or MetaCyc, so a group may be only a fragment of its pathway.

- NAD + Xylitol ⇌ NADH + H+ + D-Lyxulose in the cytosol. Xylitol:NAD+ 2-oxidoreductase (D-xylulose-forming) (EC 1.1.1.9), encoded by A4G25_RS09300.
- ATP + D-Lyxulose ⇌ ADP + H+ + D-Xylulose5-phosphate in the cytosol. ATP:D-xylulose 5-phosphotransferase (EC 2.7.1.17), encoded by A4G25_RS09955.
- ATP + D-Ribulose ⇌ ADP + H+ + D-Ribulose5-phosphate in the cytosol. ATP:D-ribulose 5-phosphotransferase (EC 2.7.1.16, 2.7.1.47), encoded by A4G25_RS09745.
- UTP + Glucose-1-phosphate ⇌ PPi + UDP-glucose in the cytosol. UTP:alpha-D-glucose-1-phosphate uridylyltransferase (EC 2.7.7.9), encoded by A4G25_RS10005 and A4G25_RS09655.
- ATP + L-Ribulose ⇌ ADP + H+ + L-ribulose-5-phosphate in the cytosol. ATP:L-ribulose 5-phosphotransferase (EC 2.7.1.16), encoded by A4G25_RS09745.
- NADP + L-Lyxitol ⇌ NADPH + H+ + L-Arabinose in the cytosol. L-Arabitol:NADP+ 1-oxidoreductase (EC 1.1.1.21), encoded by A4G25_RS06135 and A4G25_RS00595 and A4G25_RS05905.

Genes: A4G25_RS09300, A4G25_RS09955, A4G25_RS09745, A4G25_RS10005, A4G25_RS09655, A4G25_RS06135, A4G25_RS00595, A4G25_RS05905